Pathway: Metabolic pathways - kgo (part 2 of 5)
KEGG pathway kgo01100
Organism: kgo
Genes are placed on KEGG's reference pathway by orthology. The organism may not use every step.

Valine/isoleucine biosynthesis, pyruvate => valine / 2-oxobutanoate => isoleucine (module M00019, partly present):
Step 7: (S)-2-Aceto-2-hydroxybutanoate <=> (R)-3-Hydroxy-3-methyl-2-oxopentanoate (R05069, EC 1.1.1.86). Catalysed by ketol-acid reductoisomerase: CEW81_24035.
Step 8: (R)-3-Hydroxy-3-methyl-2-oxopentanoate => (R)-2,3-Dihydroxy-3-methylpentanoate. (R)-2,3-Dihydroxy-3-methylpentanoate + NADP+ <=> (R)-3-Hydroxy-3-methyl-2-oxopentanoate + NADPH + H+ (R05068, EC 1.1.1.86). Catalysed by ketol-acid reductoisomerase: CEW81_24035.
Step 9: (R)-2,3-Dihydroxy-3-methylpentanoate <=> (S)-3-Methyl-2-oxopentanoic acid. Reaction R05070. No gene is listed for this step.
Step 10: (S)-3-Methyl-2-oxopentanoic acid <=> L-Isoleucine. Reaction R02199. No gene is listed for this step.

Cobalamin biosynthesis, anaerobic, uroporphyrinogen III => sirohydrochlorin => cobyrinate a,c-diamide (module M00924, partly present):
Step 1: Uroporphyrinogen III <=> Precorrin 2. Reaction R03194. No gene is listed for this step.
Step 2: Precorrin 2 <=> Sirohydrochlorin. Reaction R03947. No gene is listed for this step.
Step 3: Sirohydrochlorin <=> Cobalt-sirohydrochlorin. Sirohydrochlorin + Cobalt ion <=> Cobalt-sirohydrochlorin + 2 H+ (R05807, EC 4.99.1.3). Catalysed by sirohydrochlorin cobaltochelatase: CEW81_04875.
Step 4: Cobalt-sirohydrochlorin <=> Cobalt-factor III. Cobalt-sirohydrochlorin + S-Adenosyl-L-methionine <=> Cobalt-factor III + S-Adenosyl-L-homocysteine (R05808, EC 2.1.1.151). Catalysed by precorrin-2/cobalt-factor-2 C20-methyltransferase: CEW81_04880.
Step 5: Cobalt-factor III <=> Cobalt-precorrin 4. Reaction R11580. No gene is listed for this step.
Step 6: Cobalt-precorrin 4 <=> Cobalt-precorrin 5A. Cobalt-precorrin 4 + S-Adenosyl-L-methionine <=> Cobalt-precorrin 5A + S-Adenosyl-L-homocysteine (R05810, EC 2.1.1.271). Catalysed by precorrin-4/cobalt-precorrin-4 C11-methyltransferase: cobM (CEW81_04855).
Step 7: Cobalt-precorrin 5A <=> Cobalt-precorrin 5B. Cobalt-precorrin 5A + H2O <=> Cobalt-precorrin 5B + Acetaldehyde (R07772, EC 3.7.1.12). Catalysed by cobalt-precorrin 5A hydrolase: CEW81_04860.
Step 8: Cobalt-precorrin 5B <=> Cobalt-precorrin 6. Reaction R07773. No gene is listed for this step.
Step 9: Cobalt-precorrin 6 <=> Cobalt-dihydro-precorrin 6. Cobalt-precorrin 6 + NADH + H+ <=> Cobalt-dihydro-precorrin 6 + NAD+ (R05812, EC 1.3.1.106). Catalysed by precorrin-6A/cobalt-precorrin-6A reductase: CEW81_04870.
Step 10: Cobalt-dihydro-precorrin 6 <=> Cobalt-precorrin 7. Cobalt-dihydro-precorrin 6 + S-Adenosyl-L-methionine <=> Cobalt-precorrin 7 + S-Adenosyl-L-homocysteine + CO2 (R07774, EC 2.1.1.196). Catalysed by cobalt-precorrin-6B (C15)-methyltransferase: cbiT (CEW81_04850).
Step 11: Cobalt-precorrin 7 <=> Cobalt-precorrin 8. Reaction R07775. No gene is listed for this step.
Step 12: Cobalt-precorrin 8 <=> Cobyrinate (R05814, EC 5.4.99.60). Catalysed by precorrin-8X/cobalt-precorrin-8 methylmutase: cbiC (CEW81_04835).
Step 13: Cobyrinate <=> Cob(II)yrinate a,c diamide. Reaction R05815. No gene is listed for this step.

Pimeloyl-ACP biosynthesis, BioC-BioH pathway, malonyl-ACP => pimeloyl-ACP (module M00572, partly present):
Step 1: Malonyl-[acyl-carrier protein] <=> Malonyl-[acp] methyl ester. Reaction R09543. No gene is listed for this step.
Step 2: Malonyl-[acp] methyl ester <=> 3-Ketoglutaryl-[acp] methyl ester. Malonyl-[acp] methyl ester + Malonyl-[acyl-carrier protein] <=> 3-Ketoglutaryl-[acp] methyl ester + CO2 + Acyl-carrier protein (R10115, EC 2.3.1.179, 2.3.1.41). Catalysed by 3-oxoacyl-[acyl-carrier-protein] synthase I: CEW81_15625; 3-oxoacyl-[acyl-carrier-protein] synthase II: CEW81_14860.
Step 3: 3-Ketoglutaryl-[acp] methyl ester <=> 3-Hydroxyglutaryl-[acp] methyl ester. 3-Ketoglutaryl-[acp] methyl ester + NADPH + H+ <=> 3-Hydroxyglutaryl-[acp] methyl ester + NADP+ (R10116, EC 1.1.1.100). Catalysed by 3-oxoacyl-[acyl-carrier protein] reductase: fabG, CEW81_15510.
Step 4: 3-Hydroxyglutaryl-[acp] methyl ester <=> Enoylglutaryl-[acp] methyl ester. 3-Hydroxyglutaryl-[acp] methyl ester <=> Enoylglutaryl-[acp] methyl ester + H2O (R10117, EC 4.2.1.59). Catalysed by 3-hydroxyacyl-[acyl-carrier-protein] dehydratase: fabZ.
Step 5: Enoylglutaryl-[acp] methyl ester <=> Glutaryl-[acp] methyl ester. Reaction R10118. No gene is listed for this step.
Step 6: Glutaryl-[acp] methyl ester <=> 3-Ketopimeloyl-[acp] methyl ester. Glutaryl-[acp] methyl ester + Malonyl-[acyl-carrier protein] <=> 3-Ketopimeloyl-[acp] methyl ester + CO2 + Acyl-carrier protein (R10119, EC 2.3.1.179, 2.3.1.41). Catalysed by 3-oxoacyl-[acyl-carrier-protein] synthase I: CEW81_15625; 3-oxoacyl-[acyl-carrier-protein] synthase II: CEW81_14860.
Step 7: 3-Ketopimeloyl-[acp] methyl ester <=> 3-Hydroxypimeloyl-[acp] methyl ester. 3-Ketopimeloyl-[acp] methyl ester + NADPH + H+ <=> 3-Hydroxypimeloyl-[acp] methyl ester + NADP+ (R10120, EC 1.1.1.100). Catalysed by 3-oxoacyl-[acyl-carrier protein] reductase: fabG, CEW81_15510.
Step 8: 3-Hydroxypimeloyl-[acp] methyl ester <=> Enoylpimeloyl-[acp] methyl ester. 3-Hydroxypimeloyl-[acp] methyl ester <=> Enoylpimeloyl-[acp] methyl ester + H2O (R10121, EC 4.2.1.59). Catalysed by 3-hydroxyacyl-[acyl-carrier-protein] dehydratase: fabZ.
Step 9: Enoylpimeloyl-[acp] methyl ester <=> Pimeloyl-[acyl-carrier protein] methyl ester. Reaction R10122. No gene is listed for this step.
Step 10: Pimeloyl-[acyl-carrier protein] methyl ester <=> Pimeloyl-[acyl-carrier protein]. Reaction R09725. No gene is listed for this step.

Pyridoxal phosphate biosynthesis, erythrose-4P => pyridoxal-P (module M00124, partly present):
Step 1: D-Erythrose 4-phosphate <=> 4-Phospho-D-erythronate. D-Erythrose 4-phosphate + NAD+ + H2O <=> 4-Phospho-D-erythronate + NADH + H+ (R01825, EC 1.2.1.72). Catalysed by D-erythrose 4-phosphate dehydrogenase: CEW81_04225.
Step 2: 4-Phospho-D-erythronate <=> 2-Oxo-3-hydroxy-4-phosphobutanoate. 4-Phospho-D-erythronate + NAD+ <=> 2-Oxo-3-hydroxy-4-phosphobutanoate + NADH + H+ (R04210, EC 1.1.1.290). Catalysed by erythronate-4-phosphate dehydrogenase: CEW81_07405.
Step 3: 2-Oxo-3-hydroxy-4-phosphobutanoate <=> O-Phospho-4-hydroxy-L-threonine. Reaction R05085. No gene is listed for this step.
Step 4: O-Phospho-4-hydroxy-L-threonine <=> 2-Amino-3-oxo-4-phosphonooxybutyrate. O-Phospho-4-hydroxy-L-threonine + NAD+ <=> 2-Amino-3-oxo-4-phosphonooxybutyrate + NADH + H+ (R05681, EC 1.1.1.262). Catalysed by 4-hydroxythreonine-4-phosphate dehydrogenase: pdxA (CEW81_20840).
Step 5: 2-Amino-3-oxo-4-phosphonooxybutyrate <=> 3-Amino-2-oxopropyl phosphate. 2-Amino-3-oxo-4-phosphonooxybutyrate <=> 3-Amino-2-oxopropyl phosphate + CO2 (R07406, EC 1.1.1.262). Catalysed by 4-hydroxythreonine-4-phosphate dehydrogenase: pdxA.
Step 6: 3-Amino-2-oxopropyl phosphate <=> Pyridoxine phosphate. Reaction R05838. No gene is listed for this step.
Step 7: Pyridoxine phosphate <=> Pyridoxal phosphate. Pyridoxine phosphate + Oxygen <=> Hydrogen peroxide + Pyridoxal phosphate (R00278, EC 1.4.3.5). Catalysed by pyridoxamine 5'-phosphate oxidase: pdxH (CEW81_13060).

Trans-cinnamate degradation, trans-cinnamate => acetyl-CoA (module M00545, partly present):
Step 1: trans-Cinnamate <=> cis-3-(3-Carboxyethenyl)-3,5-cyclohexadiene-1,2-diol. trans-Cinnamate + Oxygen + NADH + H+ <=> cis-3-(3-Carboxyethenyl)-3,5-cyclohexadiene-1,2-diol + NAD+ (R06783, EC 1.14.12.19). Catalysed by 3-phenylpropionate/trans-cinnamate dioxygenase subunit beta: CEW81_06275; 3-phenylpropionate/trans-cinnamate dioxygenase ferredoxin component: CEW81_06270.
Step 2: cis-3-(3-Carboxyethenyl)-3,5-cyclohexadiene-1,2-diol <=> trans-2,3-Dihydroxycinnamate. Reaction R06785. No gene is listed for this step.
Step 3: From the substrate of step 1: trans-Cinnamate <=> trans-3-Hydroxycinnamate. Reaction R06781. No gene is listed for this step.
Step 4: trans-3-Hydroxycinnamate <=> trans-2,3-Dihydroxycinnamate. trans-3-Hydroxycinnamate + Oxygen + NADH + H+ <=> trans-2,3-Dihydroxycinnamate + H2O + NAD+ (R06787, EC 1.14.13.127). Catalysed by 3-(3-hydroxy-phenyl)propionate hydroxylase: mhpA (CEW81_11370).
Step 5: trans-2,3-Dihydroxycinnamate <=> 2-Hydroxy-6-ketononatrienedioate. trans-2,3-Dihydroxycinnamate + Oxygen <=> 2-Hydroxy-6-ketononatrienedioate (R06788, EC 1.13.11.16). Catalysed by 2,3-dihydroxyphenylpropionate 1,2-dioxygenase: mhpB (CEW81_11375).
Step 6: 2-Hydroxy-6-ketononatrienedioate <=> 2-Hydroxy-2,4-pentadienoate. Reaction R06789. No gene is listed for this step.
Step 7: 2-Hydroxy-2,4-pentadienoate <=> 4-Hydroxy-2-oxopentanoate. 2-Hydroxy-2,4-pentadienoate + H2O <=> 4-Hydroxy-2-oxopentanoate (R02601, EC 4.2.1.80). Catalysed by 2-keto-4-pentenoate hydratase: CEW81_11385.
Step 8: 4-Hydroxy-2-oxopentanoate <=> Acetaldehyde. Reaction R00750. No gene is listed for this step.
Step 9: Acetaldehyde <=> Acetyl-CoA. Acetaldehyde + CoA + NAD+ <=> Acetyl-CoA + NADH + H+ (R00228, EC 1.2.1.10). Catalysed by acetaldehyde dehydrogenase (acetylating): CEW81_15410; acetaldehyde dehydrogenase: CEW81_11390.

Pyrimidine deoxyribonucleotide biosynthesis, UDP => dTTP (module M00938, partly present):
Step 1: UDP <=> dUDP. Reaction R02018 (CEW81_08005, CEW81_08000), as in step 7 of module M00053.
Step 2: dUDP <=> dUTP. Reaction R02331 (CEW81_06475), as in step 8 of module M00053.
Step 3: dUTP <=> dUMP. dUTP + H2O <=> dUMP + Diphosphate (R02100, EC 3.6.1.23). Catalysed by dUTP diphosphatase: CEW81_00850.
Step 4: dUMP <=> dTMP. Reaction R02101 or R06613. No gene is listed for this step.
Step 5: dTMP <=> dTDP. ATP + dTMP <=> ADP + dTDP (R02094, EC 2.7.4.9). Catalysed by dTMP kinase: CEW81_14830.
Step 6: dTDP <=> dTTP. ATP + dTDP <=> ADP + dTTP (R02093, EC 2.7.4.6). Catalysed by nucleoside-diphosphate kinase: CEW81_06475.

UDP-MurNAc biosynthesis, Fru-6P => UDP-MurNAc (module M00995, partly present):
Step 1: D-Fructose 6-phosphate <=> D-Glucosamine 6-phosphate. Reaction R00768. No gene is listed for this step.
Step 2: D-Glucosamine 6-phosphate <=> alpha-D-Glucosamine 1-phosphate. alpha-D-Glucosamine 1-phosphate <=> D-Glucosamine 6-phosphate (R02060, EC 5.4.2.10). Catalysed by phosphoglucosamine mutase: CEW81_02945.
Step 3: alpha-D-Glucosamine 1-phosphate <=> N-Acetyl-alpha-D-glucosamine 1-phosphate. Acetyl-CoA + alpha-D-Glucosamine 1-phosphate <=> CoA + N-Acetyl-alpha-D-glucosamine 1-phosphate (R05332, EC 2.3.1.157). Catalysed by bifunctional UDP-N-acetylglucosamine pyrophosphorylase / glucosamine-1-phosphate N-acetyltransferase: CEW81_24920.
Step 4: N-Acetyl-alpha-D-glucosamine 1-phosphate <=> UDP-N-acetyl-alpha-D-glucosamine. UTP + N-Acetyl-alpha-D-glucosamine 1-phosphate <=> Diphosphate + UDP-N-acetyl-alpha-D-glucosamine (R00416, EC 2.7.7.23). Catalysed by bifunctional UDP-N-acetylglucosamine pyrophosphorylase / glucosamine-1-phosphate N-acetyltransferase: CEW81_24920.
Step 5: UDP-N-acetyl-alpha-D-glucosamine <=> UDP-N-acetyl-3-(1-carboxyvinyl)-D-glucosamine. Reaction R00660. No gene is listed for this step.
Step 6: UDP-N-acetyl-3-(1-carboxyvinyl)-D-glucosamine <=> UDP-N-acetylmuramate. UDP-N-acetylmuramate + NAD+ <=> UDP-N-acetyl-3-(1-carboxyvinyl)-D-glucosamine + NADH + H+ (R03191, EC 1.3.1.98). Catalysed by UDP-N-acetylmuramate dehydrogenase: CEW81_23575. Alternatively: UDP-N-acetylmuramate + NADP+ <=> UDP-N-acetyl-3-(1-carboxyvinyl)-D-glucosamine + NADPH + H+ (R03192, EC 1.3.1.98). Catalysed by UDP-N-acetylmuramate dehydrogenase: CEW81_23575.

Glucuronate degradation, glucuronate => pyruvate + glyceraldehyde-3P (module M00061, partly present):
Step 1: D-Glucuronate <=> D-Fructuronate (R01482, EC 5.3.1.12). Catalysed by glucuronate isomerase: CEW81_03305.
Step 2: D-Fructuronate <=> D-Mannonate. D-Mannonate + NAD+ <=> D-Fructuronate + NADH + H+ (R02454, EC 1.1.1.57). Catalysed by fructuronate reductase: CEW81_11875.
Step 3: D-Mannonate <=> 2-Dehydro-3-deoxy-D-gluconate. D-Mannonate <=> 2-Dehydro-3-deoxy-D-gluconate + H2O (R05606, EC 4.2.1.8). Catalysed by mannonate dehydratase: uxuA (CEW81_08190).
Step 4: 2-Dehydro-3-deoxy-D-gluconate <=> 2-Dehydro-3-deoxy-6-phospho-D-gluconate. ATP + 2-Dehydro-3-deoxy-D-gluconate <=> ADP + 2-Dehydro-3-deoxy-6-phospho-D-gluconate (R01541, EC 2.7.1.45). Catalysed by 2-dehydro-3-deoxygluconokinase: CEW81_01215.
Step 5: 2-Dehydro-3-deoxy-6-phospho-D-gluconate <=> Pyruvate + D-Glyceraldehyde 3-phosphate. Reaction R05605. No gene is listed for this step.

Arginine biosynthesis, glutamate => acetylcitrulline => arginine (module M00845, partly present):
Step 1: L-Glutamate <=> N-Acetyl-L-glutamate. Reaction R00259. No gene is listed for this step.
Step 2: N-Acetyl-L-glutamate <=> N-Acetyl-L-glutamate 5-phosphate. Reaction R02649. No gene is listed for this step.
Step 3: N-Acetyl-L-glutamate 5-phosphate <=> N-Acetyl-L-glutamate 5-semialdehyde. N-Acetyl-L-glutamate 5-semialdehyde + Orthophosphate + NADP+ <=> N-Acetyl-L-glutamate 5-phosphate + NADPH + H+ (R03443, EC 1.2.1.38). Catalysed by N-acetyl-gamma-glutamyl-phosphate reductase: CEW81_24240.
Step 4: N-Acetyl-L-glutamate 5-semialdehyde <=> N-Acetylornithine. Reaction R02283. No gene is listed for this step.
Step 5: N-Acetylornithine + Carbamoyl phosphate <=> N-Acetyl-L-citrulline. Reaction R07245. No gene is listed for this step.
Step 6: N-Acetyl-L-citrulline <=> L-Citrulline. N-Acetyl-L-citrulline + H2O <=> Acetate + L-Citrulline (R09107, EC 3.5.1.16). Catalysed by acetylornithine deacetylase: CEW81_24245.
Step 7: L-Citrulline + L-Aspartate <=> N-(L-Arginino)succinate. Reaction R01954 (CEW81_02970), as in step 2 of module M00844.
Step 8: N-(L-Arginino)succinate <=> L-Arginine + Fumarate. Reaction R01086 (argH), as in step 3 of module M00844.

Adenine ribonucleotide degradation, AMP => Urate (module M00958, partly present):
Step 1: AMP <=> IMP. Reaction R00181. No gene is listed for this step.
Step 2: IMP <=> Inosine. IMP + H2O <=> Inosine + Orthophosphate (R01126, EC 3.1.3.5, 3.1.3.-). Catalysed by 5'/3'-nucleotidase: CEW81_05140, surE (CEW81_15680); 5'-nucleotidase / UDP-sugar diphosphatase: ushA (CEW81_18540); GMP/IMP 5'-nucleotidase: CEW81_01915.
Step 3: From the substrate of step 1: AMP <=> Adenosine. AMP + H2O <=> Adenosine + Orthophosphate (R00183, EC 3.1.3.5). Catalysed by 5'/3'-nucleotidase: CEW81_05140, surE; 5'-nucleotidase / UDP-sugar diphosphatase: ushA.
Step 4: Adenosine <=> Inosine. Adenosine + H2O <=> Inosine + Ammonia (R01560, EC 3.5.4.4). Catalysed by purine-nucleoside/S-methyl-5'-thioadenosine phosphorylase / adenosine deaminase: CEW81_05665.
Step 5: Inosine <=> Hypoxanthine. Inosine + Orthophosphate <=> Hypoxanthine + alpha-D-Ribose 1-phosphate (R01863, EC 2.4.2.1). Catalysed by purine-nucleoside phosphorylase: deoD (CEW81_21225); purine-nucleoside/S-methyl-5'-thioadenosine phosphorylase / adenosine deaminase: CEW81_05665; purine/pyrimidine-nucleoside phosphorylase: CEW81_19180.
Step 6: Hypoxanthine <=> Xanthine. Reaction R01768 or R01769. No gene is listed for this step.
Step 7: Xanthine <=> Urate. Reaction R02103 or R02107. No gene is listed for this step.

Phenylalanine biosynthesis, chorismate => phenylpyruvate => phenylalanine (module M00024, partly present):
Step 1: Chorismate <=> Prephenate (R01715, EC 5.4.99.5). Catalysed by chorismate mutase / prephenate dehydratase: CEW81_05645.
Step 2: Prephenate <=> Phenylpyruvate. Prephenate <=> Phenylpyruvate + H2O + CO2 (R01373, EC 4.2.1.51). Catalysed by chorismate mutase / prephenate dehydratase: CEW81_05645.
Step 3: Phenylpyruvate <=> L-Phenylalanine. L-Phenylalanine + 2-Oxoglutarate <=> Phenylpyruvate + L-Glutamate (R00694, EC 2.6.1.57). Catalysed by aromatic-amino-acid transaminase: CEW81_23120.

Guanine ribonucleotide biosynthesis, IMP => GDP,GTP (module M00050, partly present):
Step 1: IMP <=> Xanthosine 5'-phosphate. Reaction R01130. No gene is listed for this step.
Step 2: Xanthosine 5'-phosphate <=> GMP. ATP + Xanthosine 5'-phosphate + Ammonia <=> AMP + Diphosphate + GMP (R01230, EC 6.3.5.2). Catalysed by GMP synthase (glutamine-hydrolysing): CEW81_06870. Alternatively: ATP + Xanthosine 5'-phosphate + L-Glutamine + H2O <=> AMP + Diphosphate + GMP + L-Glutamate (R01231, EC 6.3.5.2). Catalysed by GMP synthase (glutamine-hydrolysing): CEW81_06870.
Step 3: GMP <=> GDP. Reaction R00332. No gene is listed for this step.
Step 4: GDP <=> GTP. ATP + GDP <=> ADP + GTP (R00330, EC 2.7.4.6). Catalysed by nucleoside-diphosphate kinase: CEW81_06475.

Pyrimidine ribonucleotide biosynthesis, UMP => UDP/UTP,CDP/CTP (module M00052, partly present):
Step 1: UMP <=> UDP. ATP + UMP <=> ADP + UDP (R00158, EC 2.7.4.22). Catalysed by uridylate kinase: CEW81_20180.
Step 2: UDP <=> UTP. ATP + UDP <=> ADP + UTP (R00156, EC 2.7.4.6). Catalysed by nucleoside-diphosphate kinase: CEW81_06475.
Step 3: UTP <=> CTP. Reaction R00571 or R00573. No gene is listed for this step.
Step 4: CTP <=> CDP. ATP + CDP <=> ADP + CTP (R00570, EC 2.7.4.6). Catalysed by nucleoside-diphosphate kinase: CEW81_06475.

Pantothenate biosynthesis, valine/L-aspartate => pantothenate (module M00119, partly present):
Step 1: L-Valine <=> 3-Methyl-2-oxobutanoic acid. Reaction R01214. No gene is listed for this step.
Step 2: 3-Methyl-2-oxobutanoic acid <=> 2-Dehydropantoate. 5,10-Methylenetetrahydrofolate + 3-Methyl-2-oxobutanoic acid + H2O <=> Tetrahydrofolate + 2-Dehydropantoate (R01226, EC 2.1.2.11). Catalysed by 3-methyl-2-oxobutanoate hydroxymethyltransferase: panB (CEW81_20325).
Step 3: 2-Dehydropantoate <=> (R)-Pantoate. (R)-Pantoate + NADP+ <=> 2-Dehydropantoate + NADPH + H+ (R02472, EC 1.1.1.169). Catalysed by 2-dehydropantoate 2-reductase: CEW81_18980.
Step 4: New starting compound: L-Aspartate <=> beta-Alanine. L-Aspartate <=> beta-Alanine + CO2 (R00489, EC 4.1.1.11). Catalysed by aspartate 1-decarboxylase: panD (CEW81_20335).
Step 5: (R)-Pantoate + beta-Alanine <=> Pantothenate. Reaction R02473. No gene is listed for this step.

Threonine biosynthesis, aspartate => homoserine => threonine (module M00018, partly present):
Step 1: L-Aspartate <=> 4-Phospho-L-aspartate. ATP + L-Aspartate <=> ADP + 4-Phospho-L-aspartate (R00480, EC 2.7.2.4). Catalysed by aspartate kinase: CEW81_10885, CEW81_23285.
Step 2: 4-Phospho-L-aspartate <=> L-Aspartate 4-semialdehyde. Reaction R02291. No gene is listed for this step.
Step 3: L-Aspartate 4-semialdehyde <=> L-Homoserine. Reaction R01773 or R01775. No gene is listed for this step.
Step 4: L-Homoserine <=> O-Phospho-L-homoserine. ATP + L-Homoserine <=> ADP + O-Phospho-L-homoserine (R01771, EC 2.7.1.39). Catalysed by homoserine kinase: CEW81_21075.
Step 5: O-Phospho-L-homoserine <=> L-Threonine. O-Phospho-L-homoserine + H2O <=> L-Threonine + Orthophosphate (R01466, EC 4.2.3.1). Catalysed by threonine synthase: CEW81_21070.

Homoprotocatechuate degradation, homoprotocatechuate => 2-oxohept-3-enedioate (module M00533, partly present):
Step 1: 3,4-Dihydroxyphenylacetate <=> 2-Hydroxy-5-carboxymethylmuconate semialdehyde. 3,4-Dihydroxyphenylacetate + Oxygen <=> 2-Hydroxy-5-carboxymethylmuconate semialdehyde (R03303, EC 1.13.11.15). Catalysed by 3,4-dihydroxyphenylacetate 2,3-dioxygenase: hpaD (CEW81_19510).
Step 2: 2-Hydroxy-5-carboxymethylmuconate semialdehyde <=> 5-Carboxymethyl-2-hydroxymuconate. 2-Hydroxy-5-carboxymethylmuconate semialdehyde + NAD+ + H2O <=> 5-Carboxymethyl-2-hydroxymuconate + NADH + H+ (R04418, EC 1.2.1.60). Catalysed by 5-carboxymethyl-2-hydroxymuconic-semialdehyde dehydrogenase: hpaE (CEW81_19515).
Step 3: 5-Carboxymethyl-2-hydroxymuconate <=> 5-Carboxy-2-oxohept-3-enedioate (R04379, EC 5.3.3.10). Catalysed by 5-carboxymethyl-2-hydroxymuconate isomerase: CEW81_19505.
Step 4: 5-Carboxy-2-oxohept-3-enedioate <=> 2-Hydroxyhepta-2,4-dienedioate. Reaction R04380. No gene is listed for this step.
Step 5: 2-Hydroxyhepta-2,4-dienedioate <=> 2-Oxohept-3-enedioate. Reaction R04134. No gene is listed for this step.

Glycine cleavage system (module M00621, partly present):
Step 1: Glycine + Lipoylprotein <=> [Protein]-S8-aminomethyldihydrolipoyllysine + CO2 (R03425, EC 1.4.4.2). Catalysed by glycine cleavage system P protein (glycine dehydrogenase): CEW81_04320.
Step 2: [Protein]-S8-aminomethyldihydrolipoyllysine + Tetrahydrofolate <=> Dihydrolipoylprotein + 5,10-Methylenetetrahydrofolate + Ammonia. Reaction R04125. No gene is listed for this step.
Step 3: Dihydrolipoylprotein <=> Lipoylprotein. Dihydrolipoylprotein + NAD+ <=> Lipoylprotein + NADH + H+ (R03815, EC 1.8.1.4). Catalysed by dihydrolipoyl dehydrogenase: lpdA.
Step 4: From the substrate of step 2: Glycine + Tetrahydrofolate <=> Ammonia + 5,10-Methylenetetrahydrofolate. Glycine + Tetrahydrofolate + NAD+ <=> 5,10-Methylenetetrahydrofolate + Ammonia + CO2 + NADH + H+ (R01221, EC 1.4.1.27). Catalysed by glycine cleavage system P protein (glycine dehydrogenase): CEW81_04320; dihydrolipoyl dehydrogenase: lpdA; glycine cleavage system H protein: gcvH (CEW81_04315).

Catechol ortho-cleavage, catechol => 3-oxoadipate (module M00568, partly present):
Step 1: Catechol <=> cis,cis-Muconate. Catechol + Oxygen <=> cis,cis-Muconate (R00817, EC 1.13.11.1). Catalysed by catechol 1,2-dioxygenase: catA (CEW81_10485).
Step 2: cis,cis-Muconate <=> (S)-5-Oxo-2,5-dihydrofuran-2-acetate. Reaction R06989. No gene is listed for this step.
Step 3: (S)-5-Oxo-2,5-dihydrofuran-2-acetate <=> 2-Oxo-2,3-dihydrofuran-5-acetate (R06990, EC 5.3.3.4). Catalysed by muconolactone D-isomerase: catC (CEW81_10480).
Step 4: 2-Oxo-2,3-dihydrofuran-5-acetate <=> 3-Oxoadipate. 2-Oxo-2,3-dihydrofuran-5-acetate + H2O <=> 3-Oxoadipate (R02991, EC 3.1.1.24). Catalysed by 3-oxoadipate enol-lactonase: pcaD (CEW81_12775).

Galacturonate degradation, bacteria, galacturonate => pyruvate + glyceraldehyde-3P (module M00631, partly present):
Step 1: D-Galacturonate <=> D-Tagaturonate (R01983, EC 5.3.1.12). Catalysed by glucuronate isomerase: CEW81_03305.
Step 2: D-Tagaturonate <=> D-Altronate. D-Altronate + NAD+ <=> D-Tagaturonate + NADH + H+ (R02555, EC 1.1.1.58). Catalysed by tagaturonate reductase: CEW81_12050.
Step 3: D-Altronate <=> 2-Dehydro-3-deoxy-D-gluconate. Reaction R01540. No gene is listed for this step.
Step 4: 2-Dehydro-3-deoxy-D-gluconate <=> 2-Dehydro-3-deoxy-6-phospho-D-gluconate. Reaction R01541 (CEW81_01215), as in step 4 of module M00061.
Step 5: 2-Dehydro-3-deoxy-6-phospho-D-gluconate <=> Pyruvate + D-Glyceraldehyde 3-phosphate. Reaction R05605. No gene is listed for this step.

Thiamine salvage pathway, HMP/HET => TMP (module M00899, partly present):
Step 1: 5-(2-Hydroxyethyl)-4-methylthiazole <=> 4-Methyl-5-(2-phosphooxyethyl)thiazole. ATP + 5-(2-Hydroxyethyl)-4-methylthiazole <=> ADP + 4-Methyl-5-(2-phosphooxyethyl)thiazole (R04448, EC 2.7.1.50). Catalysed by hydroxyethylthiazole kinase: CEW81_08555.
Step 2: New starting compound: 4-Amino-5-hydroxymethyl-2-methylpyrimidine <=> 4-Amino-2-methyl-5-(phosphooxymethyl)pyrimidine. ATP + 4-Amino-5-hydroxymethyl-2-methylpyrimidine <=> ADP + 4-Amino-2-methyl-5-(phosphooxymethyl)pyrimidine (R03471, EC 2.7.1.49). Catalysed by hydroxymethylpyrimidine/phosphomethylpyrimidine kinase: thiD (CEW81_08560).
Step 3: 4-Amino-2-methyl-5-(phosphooxymethyl)pyrimidine <=> 4-Amino-5-hydroxymethyl-2-methylpyrimidine diphosphate. ATP + 4-Amino-2-methyl-5-(phosphooxymethyl)pyrimidine <=> ADP + 4-Amino-5-hydroxymethyl-2-methylpyrimidine diphosphate (R04509, EC 2.7.4.7). Catalysed by hydroxymethylpyrimidine/phosphomethylpyrimidine kinase: thiD.
Step 4: 4-Amino-5-hydroxymethyl-2-methylpyrimidine diphosphate + 4-Methyl-5-(2-phosphooxyethyl)thiazole <=> Thiamin monophosphate. Reaction R03223. No gene is listed for this step.

dTDP-D-Fuc4NAc biosynthesis, Glc-1P => dTDP-D-Fuc4NAc (module M01025, partly present):
Step 1: D-Glucose 1-phosphate <=> dTDP-glucose. Reaction R02328. No gene is listed for this step.
Step 2: dTDP-glucose <=> dTDP-4-oxo-6-deoxy-D-glucose. dTDP-glucose <=> dTDP-4-oxo-6-deoxy-D-glucose + H2O (R06513, EC 4.2.1.46). Catalysed by dTDP-glucose 4,6-dehydratase: rfbB (CEW81_08810), CEW81_23955.
Step 3: dTDP-4-oxo-6-deoxy-D-glucose <=> dTDP-4-amino-4,6-dideoxy-D-galactose. dTDP-4-amino-4,6-dideoxy-D-galactose + 2-Oxoglutarate <=> dTDP-4-oxo-6-deoxy-D-glucose + L-Glutamate (R04438, EC 2.6.1.59). Catalysed by dTDP-4-amino-4,6-dideoxygalactose transaminase: CEW81_23940.
Step 4: dTDP-4-amino-4,6-dideoxy-D-galactose <=> dTDP-4-acetamido-4,6-dideoxy-alpha-D-galactose. Acetyl-CoA + dTDP-4-amino-4,6-dideoxy-D-galactose <=> CoA + dTDP-4-acetamido-4,6-dideoxy-alpha-D-galactose (R10142, EC 2.3.1.210). Catalysed by dTDP-4-amino-4,6-dideoxy-D-galactose acyltransferase: CEW81_23945.

Methionine degradation (module M00035, partly present):
Step 1: L-Methionine <=> S-Adenosyl-L-methionine. Orthophosphate + Diphosphate + S-Adenosyl-L-methionine <=> ATP + L-Methionine + H2O (R00177, EC 2.5.1.6). Catalysed by S-adenosylmethionine synthetase: metK (CEW81_04150).
Step 2: S-Adenosyl-L-methionine <=> S-Adenosyl-L-homocysteine. S-Adenosyl-L-methionine + DNA cytosine <=> S-Adenosyl-L-homocysteine + 5-Methylcytosine in DNA (R04858, EC 2.1.1.37). Catalysed by DNA (cytosine-5)-methyltransferase 1: CEW81_09295.
Step 3: S-Adenosyl-L-homocysteine <=> L-Homocysteine. Reaction R00192. No gene is listed for this step.
Step 4: L-Serine + L-Homocysteine <=> L-Cystathionine. Reaction R01290. No gene is listed for this step.

Adenine ribonucleotide biosynthesis, IMP => ADP,ATP (module M00049, partly present):
Step 1: IMP <=> N6-(1,2-Dicarboxyethyl)-AMP. Reaction R01135. No gene is listed for this step.
Step 2: N6-(1,2-Dicarboxyethyl)-AMP <=> AMP. Reaction R01083. No gene is listed for this step.
Step 3: AMP <=> ADP. ATP + AMP <=> 2 ADP (R00127, EC 2.7.4.3). Catalysed by adenylate kinase: CEW81_18565.
Step 4: ADP <=> ATP. ATP + NDP <=> ADP + Nucleoside triphosphate (R00331, EC 2.7.4.6). Catalysed by nucleoside-diphosphate kinase: CEW81_06475.

Polyamine biosynthesis, arginine => agmatine => putrescine => spermidine (module M00133, partly present):
Step 1: L-Arginine <=> Agmatine. L-Arginine <=> Agmatine + CO2 (R00566, EC 4.1.1.19). Catalysed by arginine decarboxylase: CEW81_04170.
Step 2: Agmatine <=> Putrescine. Agmatine + H2O <=> Putrescine + Urea (R01157, EC 3.5.3.11). Catalysed by agmatinase: speB (CEW81_04205).
Step 3: New starting compound: S-Adenosyl-L-methionine <=> S-Adenosylmethioninamine. Reaction R00178. No gene is listed for this step.
Step 4: S-Adenosylmethioninamine + Putrescine <=> Spermidine. Reaction R01920. No gene is listed for this step.

Proline biosynthesis, glutamate => proline (module M00015, partly present):
Step 1: L-Glutamate <=> L-Glutamyl 5-phosphate. ATP + L-Glutamate <=> ADP + L-Glutamyl 5-phosphate (R00239, EC 2.7.2.11). Catalysed by glutamate 5-kinase: CEW81_19840.
Step 2: L-Glutamyl 5-phosphate <=> L-Glutamate 5-semialdehyde. L-Glutamate 5-semialdehyde + Orthophosphate + NADP+ <=> L-Glutamyl 5-phosphate + NADPH + H+ (R03313, EC 1.2.1.41). Catalysed by glutamate-5-semialdehyde dehydrogenase: proA (CEW81_19835).
Step 3: L-Glutamate 5-semialdehyde <=> (S)-1-Pyrroline-5-carboxylate. L-Glutamate 5-semialdehyde <=> (S)-1-Pyrroline-5-carboxylate + H2O (R03314). Non-enzymatic.
Step 4: (S)-1-Pyrroline-5-carboxylate <=> L-Proline. Reaction R01251. No gene is listed for this step.

Dissimilatory nitrate reduction, nitrate => ammonia (module M00530, partly present):
Step 1: Nitrate <=> Nitrite. Nitrite + Acceptor + H2O <=> Nitrate + Reduced acceptor (R00798, EC 1.7.99.-). Catalysed by nitrate reductase / nitrite oxidoreductase, alpha subunit: CEW81_11045, CEW81_12435; nitrate reductase / nitrite oxidoreductase, beta subunit: narH (CEW81_12440); nitrate reductase gamma subunit: narI (CEW81_11065), narI (CEW81_12450). Alternatively: Nitrate + Hydroquinone <=> Nitrite + Quinone + H2O (R09497, EC 1.7.5.1). Catalysed by nitrate reductase / nitrite oxidoreductase, alpha subunit: CEW81_11045, CEW81_12435; nitrate reductase / nitrite oxidoreductase, beta subunit: narH; nitrate reductase gamma subunit: narI.
Step 2: Nitrite <=> Ammonia. Reaction R00787 or R05712. No gene is listed for this step.

Phosphatidylethanolamine (PE) biosynthesis, PA => PS => PE (module M00093, partly present):
Step 1: Phosphatidate <=> CDP-diacylglycerol. CTP + Phosphatidate <=> Diphosphate + CDP-diacylglycerol (R01799, EC 2.7.7.41). Catalysed by phosphatidate cytidylyltransferase: CEW81_20160.
Step 2: CDP-diacylglycerol <=> Phosphatidylserine. CDP-diacylglycerol + L-Serine <=> CMP + Phosphatidylserine (R01800, EC 2.7.8.8). Catalysed by CDP-diacylglycerol---serine O-phosphatidyltransferase: pssA (CEW81_05715).
Step 3: Phosphatidylserine <=> Phosphatidylethanolamine. Reaction R02055. No gene is listed for this step.

Guanine ribonucleotide degradation, GMP => Urate (module M00959, partly present):
Step 1: GMP <=> Guanosine. GMP + H2O <=> Guanosine + Orthophosphate (R01227, EC 3.1.3.5, 3.1.3.-). Catalysed by 5'/3'-nucleotidase: CEW81_05140, surE; 5'-nucleotidase / UDP-sugar diphosphatase: ushA; GMP/IMP 5'-nucleotidase: CEW81_01915.
Step 2: Guanosine <=> Guanine. Guanosine + Orthophosphate <=> Guanine + alpha-D-Ribose 1-phosphate (R02147, EC 2.4.2.1). Catalysed by purine-nucleoside phosphorylase: deoD; purine-nucleoside/S-methyl-5'-thioadenosine phosphorylase / adenosine deaminase: CEW81_05665; purine/pyrimidine-nucleoside phosphorylase: CEW81_19180.
Step 3: Guanine <=> Xanthine. Reaction R01676. No gene is listed for this step.
Step 4: Xanthine <=> Urate. Reaction R02103 or R02107. No gene is listed for this step.

GDP-DDmanHep biosynthesis, sedoheptulose-7P => GDP-DDmanHep (module M01028, partly present):
Step 1: Sedoheptulose 7-phosphate <=> D-glycero-alpha-D-manno-Heptose 7-phosphate (R09769, EC 5.3.1.28). Catalysed by D-sedoheptulose 7-phosphate isomerase: CEW81_08850, CEW81_19925.
Step 2: D-glycero-alpha-D-manno-Heptose 7-phosphate <=> D-glycero-alpha-D-manno-Heptose 1,7-bisphosphate. Reaction R09770. No gene is listed for this step.
